One subsystem of Path2Models BMID000000141260, a genome-scale metabolic model of Methylocella silvestris (strain BL2 / DSM 15510 / NCIMB 13906): 32 reactions and 35 genes.
The model assigns no subsystems; reactions are grouped by the KEGG pathway of their KEGG reaction, so a group may be only a fragment of its pathway. Arrows are two-way because the pipeline did not curate directions.

- H2O + D-glyceraldehyde 3-phosphate + L-tryptophan zwitterion <-> L-serine + (1S,2R)-1-C-(indol-3-yl)glycerol 3-phosphate(2-) in the intracellular. L-serine hydro-lyase [adding 1-C-(indol-3-yl)glycerol 3-phosphate; L-tryptophan and glyceraldehyde-3-phosphate-forming] (EC 4.2.1.20), encoded by Msil_0147 or Msil_1402 or MetaCyc_GCND_149_MONOMER or MetaCyc_GCND_1427_MONOMER. KEGG R02722.
- indole + D-glyceraldehyde 3-phosphate <-> (1S,2R)-1-C-(indol-3-yl)glycerol 3-phosphate(2-) in the intracellular. (1S,2R)-1-C-(indol-3-yl)glycerol 3-phosphate D-glyceraldehyde-3-phosphate-lyase (EC 4.1.2.8, 4.2.1.20), encoded by Msil_1402 or MetaCyc_GCND_149_MONOMER or MetaCyc_GCND_1427_MONOMER. KEGG R02340.
- H(+) + 1-(2-carboxylatophenylamino)-1-deoxy-D-ribulose 5-phosphate(3-) <-> CO(2) + H2O + (1S,2R)-1-C-(indol-3-yl)glycerol 3-phosphate(2-) in the intracellular. 1-(2-Carboxyphenylamino)-1-deoxy-D-ribulose-5-phosphate carboxy-lyase(cyclizing) (EC 4.1.1.48), encoded by Msil_0503 or MetaCyc_GCND_512_MONOMER or MetaCyc_GCND_1177_MONOMER. KEGG R03508.
- H(+) + prephenate <-> CO(2) + H2O + keto-phenylpyruvate in the intracellular. prephenate hydro-lyase (decarboxylating; phenylpyruvate-forming) (EC 1.3.1.12, 4.2.1.51, 4.2.1.91), encoded by Msil_3912 or MetaCyc_GCND_3968_MONOMER. KEGG R01373.
- H(+) + L-arogenate(1-) <-> CO(2) + H2O + L-phenylalanine in the intracellular. L-arogenate hydro-lyase (decarboxylating; L-phenylalanine-forming) (EC 4.2.1.51, 4.2.1.91), encoded by Msil_3912. KEGG R00691.
- prephenate + NAD(+) <-> NADH(2-) + CO(2) + 3-(4-hydroxyphenyl)pyruvate in the intracellular. Prephenate:NAD+ oxidoreductase(decarboxylating) (EC 1.3.1.12, 1.3.1.43, 1.3.1.52), encoded by Msil_1209. KEGG R01728.
- 2-oxoglutarate + L-tyrosine zwitterion <-> 3-(4-hydroxyphenyl)pyruvate + L-glutamate in the intracellular. L-tyrosine:2-oxoglutarate aminotransferase (EC 2.6.1.1, 2.6.1.5, 2.6.1.57, 2.6.1.9), encoded by Msil_2961 or Msil_1208. KEGG R00734.
- CO(2) + 3-(4-hydroxyphenyl)pyruvate + NADPH <-> NADP(+) + prephenate in the intracellular. Prephenate:NADP+ oxidoreductase(decarboxylating) (EC 1.3.1.13, 1.3.1.43), encoded by Msil_1209. KEGG R01730.
- H(+) + NADPH + 3-Dehydroshikimate <-> NADP(+) + shikimate in the intracellular. Shikimate:NADP+ 3-oxidoreductase (EC 1.1.1.25, 1.1.1.282), encoded by Msil_2537 or MetaCyc_GCND_2580_MONOMER. KEGG R02413.
- CO(2) + NADPH + L-tyrosine zwitterion <-> NADP(+) + L-arogenate(1-) in the intracellular. L-arogenate:NADP+ oxidoreductase (EC 1.3.1.43, 1.3.1.78, 1.3.1.79), encoded by Msil_1209. KEGG R00733.
- NADH(2-) + CO(2) + L-tyrosine zwitterion <-> L-arogenate(1-) + NAD(+) in the intracellular. L-arogenate:NAD+ oxidoreductase (EC 1.3.1.43, 1.3.1.79), encoded by Msil_1209 or MetaCyc_GCND_1233_MONOMER. KEGG R00732.
- 2-oxoglutarate + L-arogenate(1-) <-> prephenate + L-glutamate in the intracellular. L-arogenate:2-oxoglutarate aminotransferase (EC 2.6.1.79), encoded by MetaCyc_GCND_3010_MONOMER. KEGG R07276.
- 2-oxoglutarate + L-phenylalanine <-> keto-phenylpyruvate + L-glutamate in the intracellular. L-Phenylalanine:2-oxoglutarate aminotransferase (EC 2.6.1.1, 2.6.1.24, 2.6.1.42, 2.6.1.5, 2.6.1.57, 2.6.1.58, 2.6.1.60, 2.6.1.7, 2.6.1.9), encoded by Msil_1208 or Msil_2961. KEGG R00694.
- H(+) + anthranilate + pyruvate + L-glutamate <-> chorismate(2-) + L-glutamine zwitterion in the intracellular. Chorismate pyruvate-lyase (amino-accepting) (EC 4.1.3.27), encoded by Msil_0505 or Msil_0506 or MetaCyc_GCND_514_MONOMER or MetaCyc_GCND_515_MONOMER or MetaCyc_GCND_2441_MONOMER. KEGG R00986.
- chorismate(2-) + phosphate <-> 5-O-(1-carboxylatovinyl)-3-phosphonatoshikimate in the intracellular. 5-O-(1-Carboxyvinyl)-3-phosphoshikimate phosphate-lyase (chorismate-forming) (EC 4.2.3.5), encoded by Msil_0846 or MetaCyc_GCND_865_MONOMER. KEGG R01714.
- 3-phosphoshikimate + phosphoenolpyruvate <-> 5-O-(1-carboxylatovinyl)-3-phosphonatoshikimate + phosphate in the intracellular. Phosphoenolpyruvate:3-phosphoshikimate 5-O-(1-carboxyvinyl)-transferase (EC 2.5.1.19), encoded by Msil_0615 or MetaCyc_GCND_627_MONOMER. KEGG R03460.
- H(+) + anthranilate + H2O + pyruvate <-> NH4(+) + chorismate(2-) in the intracellular. chorismate pyruvate-lyase (amino-accepting; anthranilate-forming) (EC 4.1.3.27), encoded by Msil_0505 or Msil_0506. KEGG R00985.
- chorismate(2-) <-> prephenate in the intracellular. Chorismate pyruvatemutase (EC 5.4.99.5), encoded by MetaCyc_GCND_3968_MONOMER. KEGG R01715.
- H2O + NAD(+) + L-phenylalanine <-> H(+) + NADH(2-) + NH4(+) + keto-phenylpyruvate in the intracellular. L-phenylalanine:NAD+ oxidoreductase (deaminating) (EC 1.4.1.20, 1.4.1.9), encoded by Msil_1208 or Msil_2961. KEGG R00688.
- H(+) + NADH(2-) + 3-Dehydroshikimate <-> shikimate + NAD(+) in the intracellular. shikimate:NAD+ 3-oxidoreductase (EC 1.1.1.-, 1.1.1.25, 1.1.1.282), encoded by Msil_2537. KEGG R06847.
- H(+) + 3-phosphoshikimate + ADP <-> ATP + shikimate in the intracellular. ATP:shikimate 3-phosphotransferase (EC 2.7.1.71), encoded by Msil_2318 or MetaCyc_GCND_2362_MONOMER. KEGG R02412.
- 3-Dehydroshikimate + pyrroloquinoline quinol(3-) <-> pyrroloquinoline quinone + shikimate in the intracellular. Shikimate:pyrroloquinoline-quinone 3-oxidoreductase (EC 1.1.5.8, 1.1.99.25), encoded by Msil_2537. KEGG R02415.
- H2O + dioxygen + L-phenylalanine <-> NH4(+) + keto-phenylpyruvate + hydrogen peroxide in the intracellular. L-Phenylalanine:oxygen oxidoreductase (deaminating) (EC 1.4.3.2), encoded by Msil_1208 or Msil_2961. KEGG R00689.
- H(+) + H2O + dioxygen + L-tyrosine zwitterion <-> H(+) + NH4(+) + 3-(4-hydroxyphenyl)pyruvate + hydrogen peroxide in the intracellular. L-Tyrosine:oxygen oxidoreductase (deaminating) (EC 1.4.3.2), encoded by Msil_1208 or Msil_2961. KEGG R00729.
- pyruvate + L-tyrosine zwitterion <-> 3-(4-hydroxyphenyl)pyruvate + L-alanine zwitterion in the intracellular. L-tyrosine:pyruvate aminotransferase (EC 2.6.1.58), encoded by Msil_1208 or Msil_2961. KEGG R09254.
- pyruvate + L-phenylalanine <-> keto-phenylpyruvate + L-alanine zwitterion in the intracellular. L-phenylalanine:pyruvate aminotransferase (EC 2.6.1.58), encoded by Msil_1208 or Msil_2961. KEGG R00692.
- H2O + L-tryptophan zwitterion <-> indole + L-serine in the intracellular. L-serine hydro-lyase (adding indole; L-tryptophan-forming) (EC 4.2.1.122, 4.2.1.20), encoded by Msil_0147 or Msil_1402 or MetaCyc_GCND_149_MONOMER or MetaCyc_GCND_1427_MONOMER. KEGG R00674.
- H2O + D-erythrose 4-phosphate(2-) + phosphoenolpyruvate <-> 7-phospho-2-dehydro-3-deoxy-D-arabino-heptonate + phosphate in the intracellular. Phosphoenolpyruvate:D-erythrose-4-phosphate C-(1-carboxyvinyl)transferase (phosphate hydrolysing, 2-carboxy-2-oxoethyl-forming) (EC 2.5.1.54, 4.1.2.15), encoded by Msil_0124 or MetaCyc_GCND_126_MONOMER. KEGG R01826.
- (-)-3-dehydroquinate + phosphate <-> 7-phospho-2-dehydro-3-deoxy-D-arabino-heptonate in the intracellular. 2-Dehydro-3-deoxy-D-arabino-heptonate 7-phosphate phosphate-lyase (cyclyzing) (EC 4.2.3.4, 4.6.1.3), encoded by Msil_2318 or MetaCyc_GCND_2362_MONOMER. KEGG R03083.
- anthranilate + 5-phosphoribosyl diphosphate <-> diphosphate(3-) + N-(5-phosphonato-beta-D-ribosyl)anthranilate in the intracellular. N-(5-Phospho-D-ribosyl)anthranilate:pyrophosphate phosphoribosyl-transferase (EC 2.4.2.18), encoded by Msil_0504 or MetaCyc_GCND_513_MONOMER. KEGG R01073.
- N-(5-phosphonato-beta-D-ribosyl)anthranilate <-> 1-(2-carboxylatophenylamino)-1-deoxy-D-ribulose 5-phosphate(3-) in the intracellular. N-(5-Phospho-beta-D-ribosyl)anthranilate ketol-isomerase (EC 5.3.1.24), encoded by Msil_0146 or MetaCyc_GCND_148_MONOMER. KEGG R03509.
- H2O + 3-Dehydroshikimate <-> (-)-3-dehydroquinate in the intracellular. 3-Dehydroquinate hydro-lyase (EC 4.2.1.10), encoded by Msil_3860 or MetaCyc_GCND_3915_MONOMER. KEGG R03084.

Subsystem: Phenylalanine, tyrosine and tryptophan biosynthesis